One subsystem of 374931.10 (emmamglass/PATHGENN), a genome-scale metabolic model of Haemophilus influenzae PittGG: 22 reactions and 21 genes.
The model file names no subsystems; reactions are grouped by the subsystem or pathway that their identifiers have in BiGG, VMH, KEGG or MetaCyc, so a group may be only a fragment of its pathway.
Gene identifiers with a prefix, such as hiq:CGSHiGG_05595, appear to be sequence matches in KEGG and can belong to other species.

reaction | equation | compartment | EC | gene rule | PMID
Tyrosine Transaminase | L-Tyrosine + 2-Oxoglutarate <=> p-hydroxyphenylpyruvate + L-Glutamate | cytosol | 2.6.1.1, 2.6.1.5, 2.6.1.57 | hiq:CGSHiGG_05595 or hif:HIBPF_11050 or hiq:CGSHiGG_10005 or hiz:R2866_1235 | -
R05614 | 2-Octaprenyl-3-methyl-5-hydroxy-6-methoxy-1,4-benzoquinone + S-Adenosyl-L-methionine <=> Ubiquinone-8 + S-Adenosyl-homocysteine + 3 H+ | cytosol | 2.1.1.64 | sphm:G432_17560 or anb:ANA_C12648 | -
S-Adenosyl-L-Methionine:3-(All-Trans-Octaprenyl)Benzene-1,2-Diol 2-O-Methyltransferase | 2-Octaprenyl-6-hydroxyphenol + S-Adenosyl-L-methionine <=> 2-Octaprenyl-6-methoxyphenol + S-Adenosyl-homocysteine + H+ | cytosol | 2.1.1.222 | sphm:G432_17560 or anb:ANA_C12648 | -
S-Adenosyl-L-Methionine:3-Polyprenylcatechol 1-O-Methyltransferase; | 3-Polyprenylcatechol + S-Adenosyl-L-methionine <=> 2-Polyprenyl-6-methoxyphenol + S-Adenosyl-homocysteine + H+ | cytosol | 2.1.1.-, 2.1.1.222 | sphm:G432_17560 or anb:ANA_C12648 | -
R08781 | 2-Polyprenyl-3-methyl-5-hydroxy-6-methoxy-1,4-benzoquinone + S-Adenosyl-L-methionine <=> S-Adenosyl-homocysteine + Q | cytosol | 2.1.1.114, 2.1.1.64 | sphm:G432_17560 or anb:ANA_C12648 | -
R08774 | 2-Polyprenyl-6-methoxy-1,4-benzoquinone + S-Adenosyl-L-methionine <=> 2-Polyprenyl-3-methyl-6-methoxy-1,4-benzoquinone + S-Adenosyl-homocysteine + H+ | cytosol | 2.1.1.201 | noc:Noc_2232 | -
S-Adenosyl-L-Methione:Demethylmenaquinone Methyltransferase | S-Adenosyl-L-methionine + 2dmmq7 <=> S-Adenosyl-homocysteine + H+ + mql7 | cytosol | 2.1.1.163 | noc:Noc_2232 | -
S-adenosyl-L-methione:demethylmenaquinol methyltransferase | Demethylmenaquinol + S-Adenosyl-L-methionine <=> S-Adenosyl-homocysteine + H+ + Menaquinol | cytosol | 2.1.1.163 | noc:Noc_2232 | -
Nadh:Menaquinone Oxidoreductase | NADH + H+ + mql7 <=> NAD + Menaquinol | cytosol | 1.6.5.2 | meto:CIT02_09205 or hiq:CGSHiGG_00235 or hpr:PARA_05840 or dgi:Desgi_2643 | -
4-Hydroxybenzoyl-CoA hydrolase | 4-Hydroxybenzoyl-CoA + H2O => 4-Hydroxybenzoate + CoA + H+ | cytosol | 3.1.2.23 | cmai:BFX80_09195 | -
chorismate pyruvate-lyase (4-hydroxybenzoate-forming) | Pyruvate + 4-Hydroxybenzoate => Chorismate | cytosol | 4.1.3.40 | - | -
Menf | Chorismate <=> Isochorismate | cytosol | 5.4.4.2, 5.4.99.6 | hiq:CGSHiGG_04215 | -
Sephchc Synthase | 2-Oxoglutarate + H+ + Isochorismate => 2-Succinyl-5-enolpyruvyl-6-hydroxy-3-cyclohexene-1-carboxylate + CO2 | cytosol | 2.2.1.9 | hiq:CGSHiGG_04210 | -
5-Enolpyruvoyl-6-Hydroxy-2-Succinylcyclohex-3-Ene-1-Carboxylate Pyruvate-Lyase [(1R,6R)-6-Hydroxy-2-Succinylcyclohexa-2,4-Diene-1-Carboxylate-Forming] | 2-Succinyl-5-enolpyruvyl-6-hydroxy-3-cyclohexene-1-carboxylate => Pyruvate + SHCHC | cytosol | 4.2.99.20 | hiq:CGSHiGG_04205 | -
(1R,6R)-6-hydroxy-2-succinylcyclohexa-2,4-diene-1-carboxylate hydrolyase (2-succinylbenzoate-forming) | SHCHC => Succinylbenzoate + H2O | cytosol | 4.2.1.113 | hiu:HIB_11070 | -
O-Succinylbenzoate:CoA ligase (AMP-forming) | Succinylbenzoate + ATP + CoA => Succinylbenzoyl-CoA + PPi + AMP + H+ | cytosol | 6.2.1.26 | hiq:CGSHiGG_03580 | -
Naphthoate Synthase | H+ + Succinylbenzoyl-CoA <=> H2O + 1,4-Dihydroxy-2-naphthoyl-CoA | cytosol | 4.1.3.36 | hin:HI0968 | -
1,4-dihydroxy-2-naphthoyl-CoA hydrolase | 1,4-Dihydroxy-2-naphthoyl-CoA + H2O => CoA + H+ + 1-4-Dihydroxy-2-naphthoate | cytosol | 3.1.2.28 | hiq:CGSHiGG_09495 | -
rxn04673 | 1-4-Dihydroxy-2-naphthoate + Phytyl diphosphate => Demethylphylloquinone + CO2 + PPi + 2 H+ | cytosol | 2.5.1.- | hiq:CGSHiGG_05805 | -
rxn04674 | S-Adenosyl-L-methionine + Demethylphylloquinone => Vitamin K1 + S-Adenosyl-homocysteine + H+ | cytosol | 2.1.1.163 | noc:Noc_2232 | -
rxn03397_c | 2-Octaprenyl-6-methoxy-1,4-benzoquinone + S-Adenosyl-L-methionine => 2-Octaprenyl-3-methyl-6-methoxy-1,4-benzoquinone + S-Adenosyl-homocysteine + H+ | cytosol | 2.1.1.201 | noc:Noc_2232 | -
R07501 | 2-Methyl-6-phytylquinol + S-Adenosyl-L-methionine => 2,3-Dimethyl-5-phytylquinol + S-Adenosyl-homocysteine + H+ | cytosol | 2.1.1.-, 2.1.1.295 | vap:Vapar_5778 | -

Subsystem: Ubiquinone and other terpenoid-quinone biosynthesis